One subsystem of Path2Models BMID000000142637, a genome-scale metabolic model of Streptomyces sp. PAMC26508: 19 reactions and 29 genes.
The model assigns no subsystems; reactions are grouped by the KEGG pathway of their KEGG reaction, so a group may be only a fragment of its pathway. Arrows are two-way because the pipeline did not curate directions.

- CoA + acetoacetyl-CoA(4-) <=> 2 acetyl-CoA(4-) in the intracellular. Acetyl-CoA:acetyl-CoA C-acetyltransferase (EC 2.3.1.16, 2.3.1.9), encoded by F750_2910 or F750_3102 or F750_4896 or F750_5711 or F750_6188. KEGG R00238.
- CoA + 3-oxopropanoate + NAD(+) <=> NADH(2-) + CO(2) + acetyl-CoA(4-) in the intracellular. 3-Oxopropanoate:NAD+ oxidoreductase (decarboxylating, CoA-acetylating) (EC 1.2.1.-, 1.2.1.18, 1.2.1.27), encoded by F750_2529. KEGG R00705.
- CO(2) + acetyl-CoA(4-) + NADPH <=> CoA + 3-oxopropanoate + NADP(+) in the intracellular. 3-Oxopropanoate:NADP+ oxidoreductase (decarboxylating, CoA-acetylating) (EC 1.2.1.-, 1.2.1.18), encoded by F750_2529. KEGG R00706.
- 3-oxopropanoate + L-glutamate <=> beta-alanine zwitterion + 2-oxoglutarate in the intracellular. beta-alanine:2-oxoglutarate aminotransferase (EC 2.6.1.19, 2.6.1.55), encoded by F750_3365 or F750_5888. KEGG R00908.
- 3-oxopropanoate + L-alanine zwitterion <=> beta-alanine zwitterion + pyruvate in the intracellular. L-Alanine:3-oxopropanoate aminotransferase (EC 2.6.1.18), encoded by F750_3365 or F750_5888. KEGG R00907.
- H(+) + malonyl-CoA(5-) + NADPH <=> CoA + 3-oxopropanoate + NADP(+) in the intracellular. 3-oxopropanoate:NADP+ oxidoreductase (CoA-malonylating) (EC 1.2.1.-, 1.2.1.18, 1.2.1.75), encoded by F750_2529. KEGG R00740.
- H(+) + malonyl-CoA(5-) + ADP + phosphate <=> acetyl-CoA(4-) + ATP + bicarbonate in the intracellular. Acetyl-CoA:carbon-dioxide ligase (ADP-forming) (EC 6.4.1.2), encoded by F750_2290 or F750_2604 or F750_4468. KEGG R00742.
- H(+) + (S)-methylmalonyl-CoA(5-) + ADP + phosphate <=> ATP + bicarbonate + propionyl-CoA(4-) in the intracellular. Propanoyl-CoA:carbon-dioxide ligase (ADP-forming) (EC 6.4.1.3), encoded by F750_4116 or F750_4473. KEGG R01859.
- CoA + NAD(+) + (S)-methylmalonate semialdehyde <=> NADH(2-) + CO(2) + propionyl-CoA(4-) in the intracellular. (S)-Methylmalonate semialdehyde:NAD+ oxidoreductase (CoA-propanoylating) (EC 1.2.1.27), encoded by F750_2529. KEGG R00935.
- H(+) + NADH(2-) + (R)-methylmalonyl-CoA(5-) <=> CoA + NAD(+) + (S)-methylmalonate semialdehyde in the intracellular. 3-Oxopropanoate:NAD+ oxidoreductase (decarboxylating, CoA-acetylating) (EC 1.2.1.18), encoded by F750_2529. KEGG R03381.
- CoA + propanoyl phosphate <=> propionyl-CoA(4-) + phosphate in the intracellular. propanoyl-CoA:phosphate propanoyltransferase (EC 2.3.1.8, 2.3.1.n10), encoded by F750_4923. KEGG R00921.
- H(+) + AMP + propionyl-CoA(4-) <=> CoA + propanoyl-AMP(1-) in the intracellular. Propionyladenylate:CoA propionyltransferase (EC 6.2.1.1, 6.2.1.17), encoded by F750_0078 or F750_3321 or F750_5774. KEGG R00926.
- H(+) + ATP + propionate <=> diphosphate(3-) + propanoyl-AMP(1-) in the intracellular. ATP:propanoate adenylyltransferase (EC 2.8.3.1, 6.2.1.1, 6.2.1.17), encoded by F750_0078 or F750_3321 or F750_5774. KEGG R01354.
- H2O + acryloyl-CoA(4-) <=> 3-hydroxypropanoyl-CoA(4-) in the intracellular. 3-Hydroxypropionyl-CoA hydro-lyase (EC 4.2.1.116, 4.2.1.17), encoded by F750_4119 or F750_6189 or F750_6789. KEGG R03045.
- ATP + propionate <=> propanoyl phosphate + ADP in the intracellular. ATP:propanoate phosphotransferase (EC 2.7.2.1, 2.7.2.15), encoded by F750_4922. KEGG R01353.
- ADP + phosphate + succinyl-CoA(5-) <=> CoA + succinate(2-) + ATP in the intracellular. Succinate:CoA ligase (ADP-forming) (EC 6.2.1.4, 6.2.1.5), encoded by F750_4376 or F750_4377. KEGG R00405.
- H(+) + CoA + succinate(2-) + GTP <=> GDP(2-) + phosphate + succinyl-CoA(5-) in the intracellular. Succinate:CoA ligase (GDP-forming) (EC 6.2.1.4), encoded by F750_4376 or F750_4377. KEGG R00432.
- succinyl-CoA(5-) <=> (R)-methylmalonyl-CoA(5-) in the intracellular. (R)-Methylmalonyl-CoA CoA-carbonylmutase (EC 5.4.99.2), encoded by F750_0592 or F750_0593 or F750_4368 or F750_4417 or F750_4912. KEGG R00833.
- (R)-methylmalonyl-CoA(5-) <=> (S)-methylmalonyl-CoA(5-) in the intracellular. Methylmalonyl-CoA epimerase (EC 5.1.99.1), encoded by F750_4895. KEGG R02765.

Genes: F750_4376, F750_4377, F750_2910, F750_3102, F750_4896, F750_5711, F750_6188, F750_0592, F750_0593, F750_4368, F750_4417, F750_4912, F750_4895, F750_4116, F750_4473, F750_2529, F750_4119, F750_6189, F750_6789, F750_3365, F750_5888, F750_2290, F750_2604, F750_4468, F750_4923, F750_0078, F750_3321, F750_5774, F750_4922

Subsystem: Propanoate metabolism